Citric acid cycle in Limosilactobacillus reuteri CF48-3A
Subsystem of Lactobacillus reuteri CF48-3A (opencobra/cobratoolbox), a genome-scale metabolic model of Limosilactobacillus reuteri CF48-3A. It holds 5 reactions and 5 genes.

1. a-ketoglutarate oxidase
   2-Oxoglutarate + Flavin adenine dinucleotide oxidized + Water => carbon dioxide + Flavin adenine dinucleotide reduced + Succinate  (cytosol)

2. Citrate Lyase, EC 4.1.3.6
   Citrate => acetate + Oxaloacetate  (cytosol)
   Genes: 525341.3.peg.676 and 525341.3.peg.677 and 525341.3.peg.678

3. fumarate reductase
   Fumarate + Ubiquinol-8 => Ubiquinone-8 + Succinate  (cytosol)

4. Fumarase, EC 4.2.1.2
   Fumarate + Water <=> (S)-malate(2-)  (cytosol)
   Genes: 525341.3.peg.685

5. malic enzyme (NAD), EC 1.1.1.38, 1.1.1.39
   (S)-malate(2-) + Nicotinamide adenine dinucleotide => carbon dioxide + Nicotinamide adenine dinucleotide - reduced + pyruvate  (cytosol)
   Genes: 525341.3.peg.686